Folate metabolism in Staphylococcus aureus subsp aureus LCT SA112
Subsystem of AGORA2 Staphylococcus aureus subsp aureus LCT SA112, a genome-scale metabolic model of Staphylococcus aureus subsp aureus LCT SA112, version 2.01. It holds 24 reactions and 18 genes.

- chorismate + L-glutamine -> 4-amino-4-deoxychorismate + L-glutamate in the cytosol. 4-amino-4-deoxychorismate synthase (EC 2.6.1.85), encoded by 1163749.3.194_21.peg or 1163749.3.195_22.peg. MetaNetX MNXR30623.
- 4-amino-4-deoxychorismate -> 4-Aminobenzoate + H+ + Pyruvate in the cytosol. 4-aminobenzoate synthase (EC 4.1.3.38), encoded by 1163749.3.196.peg. MetaNetX MNXR467.
- 2-Amino-4-hydroxy-6-hydroxymethyl-7,8-dihydropteridine + 4-Aminobenzoate -> Dihydropteroate + H2O in the cytosol. dihydropteroate synthase (EC 2.5.1.15), encoded by UY5_RS0113945. MetaNetX MNXR1587.
- ATP + Dihydropteroate + L-glutamate -> ADP + 7,8-Dihydrofolate + H+ + phosphate in the cytosol. dihydrofolate synthase (EC 6.3.2.12), encoded by 1163749.3.1131_11_19.peg. MetaNetX MNXR32670.
- 7,8-Dihydrofolate + NADP+ <-> Folate + NADPH in the cytosol. dihydrofolate reductase (EC 1.5.1.3), encoded by UY5_RS0104615. MetaNetX MNXR2269.
- 7,8-Dihydrofolate + H+ + NADPH <-> NADP+ + 5,6,7,8-Tetrahydrofolate in the cytosol. Dihydrofolate Reductase (EC 1.5.1.3), encoded by 1163749.3.841_12.peg. Rhea 15012; KEGG R00939; MetaNetX MNXR97401.
- ATP + L-glutamate + 5,6,7,8-Tetrahydrofolate -> ADP + H+ + phosphate + Tetrahydrofolyl-[Glu](2) in the cytosol. TetrahydrofolateL-glutamate gamma-ligase (ADP-forming) (EC 6.3.2.17), encoded by 1163749.3.1131_11_19.peg. MetaNetX MNXR82872.
- ATP + Formate + 5,6,7,8-Tetrahydrofolate -> 10-Formyltetrahydrofolate + ADP + phosphate in the cytosol. Formate-Tetrahydrofolate Ligase (EC 6.3.2.17), encoded by UY5_RS0106545. MetaNetX MNXR2319.
- 10-Formyltetrahydrofolate + ATP + 4 L-glutamate -> 10-formyltetrahydrofolate-[Glu](5) + ADP + 3 H2O + H+ + phosphate in the cytosol. Folylpolyglutamate Synthetase (10Fthf) (EC 6.3.2.17), encoded by UY5_RS0106160 and UY5_RS0106160. MetaNetX MNXR81305.
- H2O + 5,10-Methenyltetrahydrofolate <-> 10-Formyltetrahydrofolate + H+ in the cytosol. Methenyltetrahydrofolate Cyclohydrolase (EC 3.5.4.9), encoded by UY5_RS0106545 or (UY5_RS0102595 and UY5_RS0102595). Rhea 23703; KEGG R01655; MetaNetX MNXR101748.
- 2-Amino-4-hydroxy-6-hydroxymethyl-7,8-dihydropteridine diphosphate + 4-Aminobenzoate -> Dihydropteroate + Diphosphate in the cytosol. dihydropteroate synthase (EC 2.5.1.15), encoded by 1163749.3.2550.peg. MetaNetX MNXR69004.
- 7,8-dihydroneopterin 3-triphosphate(4-) + 3 H2O -> Dihydroneopterin + 2 H+ + 3 phosphate in the cytosol. alkaline phosphatase (Dihydroneopterin) (EC 3.1.3.1), encoded by UY5_RS0111150. MetaNetX MNXR603.
- Dihydroneopterin -> 2-Amino-4-hydroxy-6-hydroxymethyl-7,8-dihydropteridine + glycolaldehyde in the cytosol. dihydroneopterin aldolase (EC 4.1.2.25), encoded by 1163749.3.2551_7.peg. MetaNetX MNXR1567.
- 2-Amino-4-hydroxy-6-hydroxymethyl-7,8-dihydropteridine + ATP -> 2-Amino-4-hydroxy-6-hydroxymethyl-7,8-dihydropteridine diphosphate + AMP + H+ in the cytosol. 2-amino-4-hydroxy-6-hydroxymethyldihydropteridine diphosphokinase (EC 2.7.6.3), encoded by 1163749.3.2552.peg. MetaNetX MNXR55638.
- meso-2,6-Diaminoheptanedioate + H2O + NADP+ <-> H+ + L-2-Amino-6-oxopimelate + NADPH + Ammonium in the cytosol. Meso-diaminopimelate D-dehydrogenase (EC 1.4.1.16), encoded by 1163749.3.816.peg. MetaNetX MNXR93769.
- 7,8-dihydroneopterin 3-triphosphate(4-) + H2O -> Dihydroneopterin monophosphate + H+ + Diphosphate in the cytosol. Dihydroneopterin triphosphate pyrophosphatase (EC 3.6.1.-), no gene assigned. MetaNetX MNXR1717.
- Dihydroneopterin monophosphate + H2O -> Dihydroneopterin + phosphate in the cytosol. Dihydroneopterin monophosphate dephosphorylase (EC 3.6.1.-), no gene assigned. MetaNetX MNXR1716.
- 5-formyltetrahydrofolate(2-) + ATP -> ADP + 5,10-Methenyltetrahydrofolate + phosphate in the cytosol. 5-Formethyltetrahydrofolate Cyclo-Ligase (EC 6.3.3.2), encoded by UY5_RS0105625. Rhea 10491; KEGG R02301; MetaNetX MNXR99668.
- 5,10-Methylenetetrahydrofolate + NADP+ <-> 5,10-Methenyltetrahydrofolate + NADPH in the cytosol. Methylenetetrahydrofolate Dehydrogenase (NADP) (EC 1.5.1.5), encoded by UY5_RS0102595 and UY5_RS0102595. Rhea 22815; KEGG R01220; MetaNetX MNXR101749.
- 5-Methyltetrahydrofolate + NADP+ <-> 2 H+ + 5,10-Methylenetetrahydrofolate + NADPH in the cytosol. methylenetetrahydrofolate reductase NADPH2 (EC 1.5.1.20), encoded by UY5_RS0113180. MetaNetX MNXR3645.
- GTP + H2O -> Formamidopyrimidine nucleoside triphosphate in the cytosol. GTP 7, 8-8, 9-Dihydrolase (EC 3.5.4.16), encoded by UY5_RS0100325. MetaNetX MNXR2834.
- Formamidopyrimidine nucleoside triphosphate + H2O -> 2,5-Diaminopyrimidine nucleoside triphosphate + Formate + H+ in the cytosol. Formamidopyrimidine Nucleoside Triphosphate 7, 8-8, 9-Dihydrolase (EC 3.5.4.16), encoded by UY5_RS0100325. MetaNetX MNXR85297.
- 2,5-Diaminopyrimidine nucleoside triphosphate -> 2,5-Diamino-6-(5-triphosphoryl-3,4-trihydroxy-2-oxopentyl)- amino-4-oxopyrimidine in the cytosol. GTP 7, 8-8, 9-Dihydrolase (EC 3.5.4.16), encoded by UY5_RS0100325. MetaNetX MNXR74388.
- 7,8-dihydroneopterin 3-triphosphate(4-) + H2O -> 2,5-Diamino-6-(5-triphosphoryl-3,4-trihydroxy-2-oxopentyl)- amino-4-oxopyrimidine in the cytosol. 2-Amino-4-Hydroxy-6- (Erythro-1, 2, 3-Trihydroxypropyl) Dihydropteridine Triphosphate 7, 8-8, 9-Dihydrolase (EC 3.5.4.16), encoded by UY5_RS0100325. MetaNetX MNXR74304.